One subsystem of blankName (kaist-sbml/BtaSBML2964), a genome-scale metabolic model of Homo sapiens: 55 reactions and 11 genes.

reaction | equation | compartment | EC | gene rule | PMID
MAR02942 | AMP + lauroyl-CoA + PPi <-> ATP + CoA + lauric acid | endoplasmic reticulum | 6.2.1.3 | ACSL4 or ACSBG1 or ACSL3 or ACSBG2 or SLC27A2 or ACSL1 or ACSL6 or ACSL5 or MEIKIN | -
MAR02943 | AMP + PPi + tridecanoyl-CoA <-> ATP + CoA + tridecylic acid | endoplasmic reticulum | 6.2.1.3 | ACSL4 or ACSBG1 or ACSL3 or ACSBG2 or SLC27A2 or ACSL1 or ACSL6 or ACSL5 or MEIKIN | -
MAR02944 | AMP + myristoyl-CoA + PPi <-> ATP + CoA + myristic acid | endoplasmic reticulum | 6.2.1.3 | ACSL4 or ACSBG1 or ACSL3 or ACSBG2 or SLC27A2 or ACSL1 or ACSL6 or ACSL5 or MEIKIN | -
MAR02945 | 5-tetradecenoyl-CoA + AMP + PPi <-> ATP + CoA + physeteric acid | endoplasmic reticulum | 6.2.1.3 | ACSL4 or ACSBG1 or ACSL3 or ACSBG2 or SLC27A2 or ACSL1 or ACSL6 or ACSL5 or MEIKIN | -
MAR02946 | (9E)-tetradecenoic acid + ATP + CoA <-> (9E)-tetradecenoyl-CoA + AMP + PPi | endoplasmic reticulum | 6.2.1.3 | ACSL4 or ACSBG1 or ACSL3 or ACSBG2 or SLC27A2 or ACSL1 or ACSL6 or ACSL5 or MEIKIN | -
MAR02947 | (7Z)-tetradecenoic acid + ATP + CoA <-> (7Z)-tetradecenoyl-CoA + AMP + PPi | endoplasmic reticulum | 6.2.1.3 | ACSL4 or ACSBG1 or ACSL3 or ACSBG2 or SLC27A2 or ACSL1 or ACSL6 or ACSL5 or MEIKIN | -
MAR02948 | AMP + pentadecanoyl-CoA + PPi <-> ATP + CoA + pentadecylic acid | endoplasmic reticulum | 6.2.1.3 | ACSL4 or ACSBG1 or ACSL3 or ACSBG2 or SLC27A2 or ACSL1 or ACSL6 or ACSL5 or MEIKIN | -
Palmitate:CoA ligase (AMP-forming) | AMP + palmitoyl-CoA + PPi <-> ATP + CoA + palmitate | endoplasmic reticulum | 6.2.1.3 | ACSL4 or ACSBG1 or ACSL3 or ACSBG2 or SLC27A2 or ACSL1 or ACSL6 or ACSL5 or MEIKIN | 8584017, 10548543, 17379924, 17681178, 10548543
MAR02951 | 7-hexadecenoyl-CoA + AMP + PPi <-> 7-palmitoleic acid + ATP + CoA | endoplasmic reticulum | 6.2.1.3 | ACSL4 or ACSBG1 or ACSL3 or ACSBG2 or SLC27A2 or ACSL1 or ACSL6 or ACSL5 or MEIKIN | -
MAR02952 | AMP + palmitoleoyl-CoA + PPi <-> ATP + CoA + palmitolate | endoplasmic reticulum | 6.2.1.3 | ACSL4 or ACSBG1 or ACSL3 or ACSBG2 or SLC27A2 or ACSL1 or ACSL6 or ACSL5 or MEIKIN | 8584017, 9784915, 10479480
MAR02954 | AMP + heptadecanoyl-CoA + PPi <-> ATP + CoA + margaric acid | endoplasmic reticulum | 6.2.1.3 | ACSL4 or ACSBG1 or ACSL3 or ACSBG2 or SLC27A2 or ACSL1 or ACSL6 or ACSL5 or MEIKIN | -
MAR02955 | (10Z)-heptadecenoic acid + ATP + CoA <-> (10Z)-heptadecenoyl-CoA + AMP + PPi | endoplasmic reticulum | 6.2.1.3 | ACSL4 or ACSBG1 or ACSL3 or ACSBG2 or SLC27A2 or ACSL1 or ACSL6 or ACSL5 or MEIKIN | -
MAR02956 | 9-heptadecenoyl-CoA + AMP + PPi <-> 9-heptadecylenic acid + ATP + CoA | endoplasmic reticulum | 6.2.1.3 | ACSL4 or ACSBG1 or ACSL3 or ACSBG2 or SLC27A2 or ACSL1 or ACSL6 or ACSL5 or MEIKIN | -
MAR02957 | AMP + PPi + stearoyl-CoA <-> ATP + CoA + stearate | endoplasmic reticulum | 6.2.1.3 | ACSL4 or ACSBG1 or ACOT2 or ACSL3 or ACSBG2 or SLC27A2 or ACSL1 or ACSL6 or ACOT4 or ACSL5 or MEIKIN | 8584017
MAR02959 | ATP + CoA + oleate -> AMP + oleoyl-CoA + PPi | endoplasmic reticulum | 6.2.1.3 | ACSL4 or ACSBG1 or ACSL3 or ACSBG2 or SLC27A2 or ACSL1 or ACSL6 or ACSL5 or MEIKIN | 8584017
MAR02961 | (9E)-octadecenoyl-CoA + AMP + PPi <-> ATP + CoA + elaidate | endoplasmic reticulum | 6.2.1.3 | ACSL4 or ACSBG1 or ACSL3 or ACSBG2 or SLC27A2 or ACSL1 or ACSL6 or ACSL5 or MEIKIN | -
MAR02962 | (13Z)-octadecenoic acid + ATP + CoA <-> (13Z)-octadecenoyl-CoA + AMP + PPi | endoplasmic reticulum | 6.2.1.3 | ACSL4 or ACSBG1 or ACSL3 or ACSBG2 or SLC27A2 or ACSL1 or ACSL6 or ACSL5 or MEIKIN | -
MAR02963 | AMP + cis-vaccenoyl-CoA + PPi <-> ATP + cis-vaccenic acid + CoA | endoplasmic reticulum | 6.2.1.3 | ACSL4 or ACSBG1 or ACSL3 or ACSBG2 or SLC27A2 or ACSL1 or ACSL6 or ACSL5 or MEIKIN | -
MAR02964 | (6Z,9Z)-octadecadienoic acid + ATP + CoA <-> (6Z,9Z)-octadecadienoyl-CoA + AMP + PPi | endoplasmic reticulum | 6.2.1.3 | ACSL4 or ACSBG1 or ACSL3 or ACSBG2 or SLC27A2 or ACSL1 or ACSL6 or ACSL5 or MEIKIN | -
MAR02965 | AMP + nonadecanoyl-CoA + PPi <-> ATP + CoA + nonadecylic acid | endoplasmic reticulum | 6.2.1.3 | ACSL4 or ACSBG1 or ACSL3 or ACSBG2 or SLC27A2 or ACSL1 or ACSL6 or ACSL5 or MEIKIN | -
MAR02966 | AMP + eicosanoyl-CoA + PPi <-> ATP + CoA + eicosanoate | endoplasmic reticulum | 6.2.1.3 | ACSL4 or ACSBG1 or ACSL3 or ACSBG2 or SLC27A2 or ACSL1 or ACSL6 or ACSL5 or MEIKIN | -
MAR02967 | (11Z)-eicosenoyl-CoA + AMP + PPi <-> ATP + cis-gondoic acid + CoA | endoplasmic reticulum | 6.2.1.3 | ACSL4 or ACSBG1 or ACSL3 or ACSBG2 or SLC27A2 or ACSL1 or ACSL6 or ACSL5 or MEIKIN | -
MAR02968 | (13Z)-eicosenoic acid + ATP + CoA <-> (13Z)-eicosenoyl-CoA + AMP + PPi | endoplasmic reticulum | 6.2.1.3 | ACSL4 or ACSBG1 or ACSL3 or ACSBG2 or SLC27A2 or ACSL1 or ACSL6 or ACSL5 or MEIKIN | -
MAR02969 | 9-eicosenoic acid + ATP + CoA <-> 9-eicosenoyl-CoA + AMP + PPi | endoplasmic reticulum | 6.2.1.3 | ACSL4 or ACSBG1 or ACSL3 or ACSBG2 or SLC27A2 or ACSL1 or ACSL6 or ACSL5 or MEIKIN | -
MAR02970 | (8Z,11Z)-eicosadienoyl-CoA + AMP + PPi <-> 8,11-eicosadienoic acid + ATP + CoA | endoplasmic reticulum | 6.2.1.3 | ACSL4 or ACSBG1 or ACSL3 or ACSBG2 or SLC27A2 or ACSL1 or ACSL6 or ACSL5 or MEIKIN | -
MAR02971 | (5Z,8Z,11Z)-eicosatrienoyl-CoA + AMP + PPi <-> ATP + CoA + mead acid | endoplasmic reticulum | 6.2.1.3 | ACSL4 or ACSBG1 or ACSL3 or ACSBG2 or SLC27A2 or ACSL1 or ACSL6 or ACSL5 or MEIKIN | -
MAR02972 | AMP + heneicosanoyl-CoA + PPi <-> ATP + CoA + henicosanoic acid | endoplasmic reticulum | 6.2.1.3 | ACSL4 or ACSBG1 or ACSL3 or ACSBG2 or SLC27A2 or ACSL1 or ACSL6 or ACSL5 or MEIKIN | -
MAR02973 | AMP + docosanoyl-CoA + PPi <-> ATP + behenic acid + CoA | endoplasmic reticulum | 6.2.1.3 | ACSL4 or ACSBG1 or ACSL3 or ACSBG2 or SLC27A2 or ACSL1 or ACSL6 or ACSL5 or MEIKIN | -
MAR02974 | (13Z)-docosenoyl-CoA + AMP + PPi <-> ATP + cis-erucic acid + CoA | endoplasmic reticulum | 6.2.1.3 | ACSL4 or ACSBG1 or ACSL3 or ACSBG2 or SLC27A2 or ACSL1 or ACSL6 or ACSL5 or MEIKIN | -
MAR02975 | (11Z)-docosenoyl-CoA + AMP + PPi <-> ATP + cis-cetoleic acid + CoA | endoplasmic reticulum | 6.2.1.3 | ACSL4 or ACSBG1 or ACSL3 or ACSBG2 or SLC27A2 or ACSL1 or ACSL6 or ACSL5 or MEIKIN | -
MAR02976 | AMP + PPi + tricosanoyl-CoA <-> ATP + CoA + tricosanoic acid | endoplasmic reticulum | 6.2.1.3 | ACSL4 or ACSBG1 or ACSL3 or ACSBG2 or SLC27A2 or ACSL1 or ACSL6 or ACSL5 or MEIKIN | -
MAR02977 | AMP + PPi + tetracosanoyl-CoA <-> ATP + CoA + lignocerate | endoplasmic reticulum | 6.2.1.3 | ACSL4 or ACSBG1 or ACSL3 or ACSBG2 or SLC27A2 or ACSL1 or ACSL6 or ACSL5 or MEIKIN | -
MAR02978 | (15Z)-tetracosenoyl-CoA + AMP + PPi <-> ATP + CoA + nervonic acid | endoplasmic reticulum | 6.2.1.3 | ACSL4 or ACSBG1 or ACSL3 or ACSBG2 or SLC27A2 or ACSL1 or ACSL6 or ACSL5 or MEIKIN | -
MAR02979 | AMP + hexacosanoyl-CoA + PPi <-> ATP + cerotic acid + CoA | endoplasmic reticulum | 6.2.1.3 | ACSL4 or ACSBG1 or ACSL3 or ACSBG2 or SLC27A2 or ACSL1 or ACSL6 or ACSL5 or MEIKIN | -
MAR02980 | AMP + hexacosenoyl-CoA + PPi <-> ATP + CoA + ximenic acid | endoplasmic reticulum | 6.2.1.3 | ACSL4 or ACSBG1 or ACSL3 or ACSBG2 or SLC27A2 or ACSL1 or ACSL6 or ACSL5 or MEIKIN | -
MAR02981 | AMP + linolenoyl-CoA + PPi <-> ATP + CoA + linolenate | endoplasmic reticulum | 6.2.1.3 | ACSL4 or ACSBG1 or ACSL3 or ACSBG2 or SLC27A2 or ACSL1 or ACSL6 or ACSL5 or MEIKIN | -
MAR02982 | (6Z,9Z,12Z,15Z)-octadecatetraenoyl-CoA + AMP + PPi <-> ATP + CoA + stearidonic acid | endoplasmic reticulum | 6.2.1.3 | ACSL4 or ACSBG1 or ACSL3 or ACSBG2 or SLC27A2 or ACSL1 or ACSL6 or ACSL5 or MEIKIN | -
MAR02983 | (8Z,11Z,14Z,17Z)-eicosatetraenoyl-CoA + AMP + PPi <-> ATP + CoA + omega-3-arachidonic acid | endoplasmic reticulum | 6.2.1.3 | ACSL4 or ACSBG1 or ACSL3 or ACSBG2 or SLC27A2 or ACSL1 or ACSL6 or ACSL5 or MEIKIN | -
MAR02984 | (5Z,8Z,11Z,14Z,17Z)-eicosapentaenoyl-CoA + AMP + PPi <-> ATP + CoA + EPA | endoplasmic reticulum | 6.2.1.3 | ACSL4 or ACSBG1 or ACSL3 or ACSBG2 or SLC27A2 or ACSL1 or ACSL6 or ACSL5 or MEIKIN | 10479480, 9784915, 10479480, 9784915
MAR02985 | (7Z,10Z,13Z,16Z,19Z)-docosapentaenoyl-CoA + AMP + PPi <-> ATP + CoA + DPA | endoplasmic reticulum | 6.2.1.3 | ACSL4 or ACSBG1 or ACSL3 or ACSBG2 or SLC27A2 or ACSL1 or ACSL6 or ACSL5 or MEIKIN | -
MAR02986 | (9Z,12Z,15Z,18Z,21Z)-TPA + ATP + CoA <-> (9Z,12Z,15Z,18Z,21Z)-tetracosapentaenoyl-CoA + AMP + PPi | endoplasmic reticulum | 6.2.1.3 | ACSL4 or ACSBG1 or ACSL3 or ACSBG2 or SLC27A2 or ACSL1 or ACSL6 or ACSL5 or MEIKIN | -
MAR02987 | (6Z,9Z,12Z,15Z,18Z,21Z)-THA + ATP + CoA <-> (6Z,9Z,12Z,15Z,18Z,21Z)-tetracosahexaenoyl-CoA + AMP + PPi | endoplasmic reticulum | 6.2.1.3 | ACSL4 or ACSBG1 or ACSL3 or ACSBG2 or SLC27A2 or ACSL1 or ACSL6 or ACSL5 or MEIKIN | 9784915, 9784915
MAR02988 | (4Z,7Z,10Z,13Z,16Z,19Z)-docosahexaenoyl-CoA + AMP + PPi <-> ATP + CoA + DHA | endoplasmic reticulum | 6.2.1.3 | ACSL4 or ACSBG1 or ACSL3 or ACSBG2 or SLC27A2 or ACSL1 or ACSL6 or ACSL5 or MEIKIN | -
MAR02989 | (11Z,14Z,17Z)-eicosatrienoic acid + ATP + CoA <-> (11Z,14Z,17Z)-eicosatrienoyl-CoA + AMP + PPi | endoplasmic reticulum | 6.2.1.3 | ACSL4 or ACSBG1 or ACSL3 or ACSBG2 or SLC27A2 or ACSL1 or ACSL6 or ACSL5 or MEIKIN | -
MAR02990 | 13,16,19-docosatrienoic acid + ATP + CoA <-> 13,16,19-docosatrienoyl-CoA + AMP + PPi | endoplasmic reticulum | 6.2.1.3 | ACSL4 or ACSBG1 or ACSL3 or ACSBG2 or SLC27A2 or ACSL1 or ACSL6 or ACSL5 or MEIKIN | -
MAR02991 | AMP + linoleoyl-CoA + PPi <-> ATP + CoA + linoleate | endoplasmic reticulum | 6.2.1.3 | ACSL4 or ACSBG1 or ACSL3 or ACSBG2 or SLC27A2 or ACSL1 or ACSL6 or ACSL5 or MEIKIN | 8584017
MAR02992 | AMP + gamma-linolenoyl-CoA + PPi <-> ATP + CoA + gamma-linolenate | endoplasmic reticulum | 6.2.1.3 | ACSL4 or ACSBG1 or ACSL3 or ACSBG2 or SLC27A2 or ACSL1 or ACSL6 or ACSL5 or MEIKIN | 8584017
MAR02994 | AMP + dihomo-gamma-linolenoyl-CoA + PPi <-> ATP + CoA + dihomo-gamma-linolenate | endoplasmic reticulum | 6.2.1.3 | ACSL4 or ACSBG1 or ACSL3 or ACSBG2 or SLC27A2 or ACSL1 or ACSL6 or ACSL5 or MEIKIN | -
Arachidonate:CoA ligase (AMP-forming) | AMP + arachidonyl-CoA + PPi <-> arachidonate + ATP + CoA | endoplasmic reticulum | 6.2.1.3 | ACSL4 or ACSBG1 or ACSL3 or ACSBG2 or SLC27A2 or ACSL1 or ACSL6 or ACSL5 or MEIKIN | 8584017, 12525535, 11889465
MAR02998 | (7Z,10Z,13Z,16Z)-docosatetraenoyl-CoA + AMP + PPi <-> adrenic acid + ATP + CoA | endoplasmic reticulum | 6.2.1.3 | ACSL4 or ACSBG1 or ACSL3 or ACSBG2 or SLC27A2 or ACSL1 or ACSL6 or ACSL5 or MEIKIN | -
MAR02999 | (9Z,12Z,15Z,18Z)-TTA + ATP + CoA <-> (9Z,12Z,15Z,18Z)-tetracosatetraenoyl-CoA + AMP + PPi | endoplasmic reticulum | 6.2.1.3 | ACSL4 or ACSBG1 or ACSL3 or ACSBG2 or SLC27A2 or ACSL1 or ACSL6 or ACSL5 or MEIKIN | -
MAR03000 | (6Z,9Z,12Z,15Z,18Z)-TPA + ATP + CoA <-> (6Z,9Z,12Z,15Z,18Z)-tetracosapentaenoyl-CoA + AMP + PPi | endoplasmic reticulum | 6.2.1.3 | ACSL4 or ACSBG1 or ACSL3 or ACSBG2 or SLC27A2 or ACSL1 or ACSL6 or ACSL5 or MEIKIN | 10479480, 9784915, 10479480, 9784915
MAR03001 | (4Z,7Z,10Z,13Z,16Z)-DPA + ATP + CoA <-> (4Z,7Z,10Z,13Z,16Z)-docosapentaenoyl-CoA + AMP + PPi | endoplasmic reticulum | 6.2.1.3 | ACSL4 or ACSBG1 or ACSL3 or ACSBG2 or SLC27A2 or ACSL1 or ACSL6 or ACSL5 or MEIKIN | -
MAR03002 | (11Z,14Z)-eicosadienoic acid + ATP + CoA <-> (11Z,14Z)-eicosadienoyl-CoA + AMP + PPi | endoplasmic reticulum | 6.2.1.3 | ACSL4 or ACSBG1 or ACSL3 or ACSBG2 or SLC27A2 or ACSL1 or ACSL6 or ACSL5 or MEIKIN | -
MAR03003 | (13Z,16Z)-docosadienoic acid + ATP + CoA <-> (13Z,16Z)-docosadienoyl-CoA + AMP + PPi | endoplasmic reticulum | 6.2.1.3 | ACSL4 or ACSBG1 or ACSL3 or ACSBG2 or SLC27A2 or ACSL1 or ACSL6 or ACSL5 or MEIKIN | -

Subsystem: Fatty acid activation (endoplasmic reticular)